Butanoate metabolism in Bacillus thuringiensis BMB171
Subsystem of AGORA2 Bacillus thuringiensis BMB171, a genome-scale metabolic model of Bacillus thuringiensis BMB171, version 2.01. It holds 12 reactions and 18 genes.

reaction | equation | compartment | EC | gene rule | PMID
Acetyl-CoA:acetoacetyl-CoA transferase, reversible | Acetoacetyl-CoA + Acetate ⇌ Acetoacetate + Acetyl-CoA | cytosol | 2.8.3.8 | BMB171_RS11140 and BMB171_RS11145 | -
(R)-3-Hydroxybutanoate:NAD+ oxidoreductase | (R)-3-hydroxybutyrate + NAD+ ⇌ Acetoacetate + H+ + NADH | cytosol | 1.1.1.30 | BMB171_RS20010 | -
acetoin dehydrogenase complex | (R)-Acetoin + CoA + NAD+ ⇌ Acetaldehyde + Acetyl-CoA + H+ + NADH | cytosol | 2.3.1.190 | BMB171_RS13675 and BMB171_RS13670 and BMB171_RS13665 and BMB171_RS13680 | -
Acetyl-CoA:butyrate-CoA transferase, reversible | Acetate + Butanoyl-CoA ⇌ Acetyl-CoA + Butyrate | cytosol | 2.8.3.8 | BMB171_RS11140 and BMB171_RS11145 | -
Butyrate kinase, reversible | ATP + Butyrate ⇌ ADP + Butanoyl phosphate | cytosol | 2.7.2.7 | BMB171_RS20700 | -
acetolactate decarboxylase | (S)-2-Acetolactate + H+ → (R)-Acetoin + CO2 | cytosol | 4.1.1.5 | BMB171_RS04465 | -
R R butanediol dehydrogenase | R R 2 3 Butanediol + NAD+ ⇌ (R)-Acetoin + H+ + NADH | cytosol | 1.1.1.4 | BMB171_RS03435 | -
Hydroxymethylglutaryl-CoA lyase | Hydroxymethylglutaryl-CoA → Acetoacetate + Acetyl-CoA | cytosol | 4.1.3.4 | BMB171_RS12345 | -
acetoacetyl-CoA reductase reversible | Acetoacetyl-CoA + H+ + NADPH → (S)-3-hydroxybutanoyl-CoA(4-) + NADP+ | cytosol | - | BMB171_RS26695 | -
(S,S)-Butane-2,3-diol:NAD+ oxidoreductase | (S,S)-2,3-Butanediol + NAD+ ⇌ (S)-Acetoin + H+ + NADH | cytosol | 1.1.1.76 | BMB171_RS03435 | -
acyl-CoA dehydrogenase (butanoyl-CoA) | crotonoyl-CoA(4-) + H+ + NADH ⇌ Butanoyl-CoA + NAD+ | cytosol | 1.3.8.1 | BMB171_RS15275 or BMB171_RS24960 or BMB171_RS11350 or BMB171_RS26690 or BMB171_RS26685 | -
acyl-CoA dehydrogenase (butanoyl-CoA) | Butanoyl-CoA + FAD → crotonoyl-CoA(4-) + FADH2 | cytosol | - | BMB171_RS12330 | -